SRR22360833_bin.5 (ParkinsonLab/Chicken_microbiome): 1,5-anhydrofructose degradation
Organism: an organism or community that the file does not name
4 reactions and 1 gene.
The model file names no subsystems; reactions are grouped by the subsystem or pathway that their identifiers have in BiGG, VMH, KEGG or MetaCyc, so a group may be only a fragment of its pathway.

1. D-glucose-6-phosphate aldose-ketose-isomerase (rxn00558_c0), EC 5.3.1.9
   D-glucose-6-phosphate <=> D-fructose-6-phosphate  (cytosol)
   Genes: k141_132894_1088_2110
   KEGG R00771; MetaNetX MNXR106678

2. beta-D-Glucose 6-phosphate ketol-isomerase (rxn02380_c0), EC 5.3.1.9
   beta-D-Glucose 6-phosphate <=> D-fructose-6-phosphate  (cytosol)
   Genes: k141_132894_1088_2110

3. alpha-D-Glucose 6-phosphate ketol-isomerase (rxn01977_c0), EC 5.3.1.9
   D-glucose-6-phosphate <=> beta-D-Glucose 6-phosphate  (cytosol)
   Genes: k141_132894_1088_2110

4. alpha-D-Glucose 6-phosphate ketol-isomerase (rxn15364_c0), EC 5.3.1.9
   6-O-phosphonato-alpha-D-glucopyranose <=> 6-O-phosphonato-beta-D-fructofuranose  (cytosol)
   Genes: k141_132894_1088_2110